Cardiolipin Biosynthesis CL(a-13:0/i-13:0/i-18:0/i-16:0)[rac] (PW387241)

Organism: Homo sapiens
Category: Metabolic

Summary:
Cardiolipin (CL) is an important component of the inner mitochondrial membrane where it constitutes about 20% of the total lipid composition. It is essential for the optimal function of numerous enzymes that are involved in mitochondrial energy metabolism (Wikipedia). Cardiolipin biosynthesis occurs mainly in the mitochondria, but there also exists an alternative synthesis route for CDP-diacylglycerol that takes place in the endoplasmic reticulum. This second route may supplement this pathway. All membrane-localized enzymes are coloured dark green in the image. First, dihydroxyacetone phosphate (or glycerone phosphate) from glycolysis is used by the cytosolic enzyme glycerol-3-phosphate dehydrogenase [NAD(+)] to synthesize sn-glycerol 3-phosphate. Second, the mitochondrial outer membrane enzyme glycerol-3-phosphate acyltransferase esterifies an acyl-group to the sn-1 position of sn-glycerol 3-phosphate to form 1-acyl-sn-glycerol 3-phosphate (lysophosphatidic acid or LPA). Third, the enzyme 1-acyl-sn-glycerol-3-phosphate acyltransferase converts LPA into phosphatidic acid (PA or 1,2-diacyl-sn-glycerol 3-phosphate) by esterifying an acyl-group to the sn-2 position of the glycerol backbone. PA is then transferred to the inner mitochondrial membrane to continue cardiolipin synthesis. Fourth, magnesium-dependent phosphatidate cytidylyltransferase catalyzes the conversion of PA into CDP-diacylglycerol. Fifth, CDP-diacylglycerol--glycerol-3-phosphate 3-phosphatidyltransferase synthesizes phosphatidylglycerophosphate (PGP). Sixth, phosphatidylglycerophosphatase and protein-tyrosine phosphatase dephosphorylates PGP to form phosphatidylglycerol (PG). Last, cardiolipin synthase catalyzes the synthesis of cardiolipin by transferring a phosphatidyl group from a second CDP-diacylglycerol to PG. It requires a divalent metal cation cofactor.

Reactions among these elements:
1. Dihydroxyacetone phosphate + NADH => Glycerol 3-phosphate + NAD; catalysed by Glycerol-3-phosphate dehydrogenase [NAD(+)], cytoplasmic (GPD1)
2. Anteisotridecanoyl-CoA + Glycerol 3-phosphate => Coenzyme A + LysoPA(a-13:0/0:0); catalysed by Glycerol-3-phosphate acyltransferase (GPAM)
3. LysoPA(a-13:0/0:0) + Isotridecanoyl-CoA => PA(a-13:0/i-13:0) + Coenzyme A; catalysed by 1-Acyl-sn-glycerol-3-phosphate acyltransferase epsilon (AGPAT5)
4. Cytidine triphosphate + PA(a-13:0/i-13:0) => Pyrophosphate + CDP-DG(a-13:0/i-13:0); catalysed by Phosphatidate cytidylyltransferase 2 (CDS2)
5. CDP-DG(a-13:0/i-13:0) + Glycerol 3-phosphate => PGP(a-13:0/i-13:0) + Cytidine monophosphate; catalysed by CDP-diacylglycerol--glycerol-3-phosphate 3-phosphatidyltransferase, mitochondrial (PGS1)

Proteins:
Glycerol-3-phosphate dehydrogenase [NAD(+)], cytoplasmic (GPD1, P21695); 1-Acyl-sn-glycerol-3-phosphate acyltransferase epsilon (AGPAT5, Q9NUQ2); Phosphatidate cytidylyltransferase 2 (CDS2, O95674); CDP-diacylglycerol--glycerol-3-phosphate 3-phosphatidyltransferase, mitochondrial (PGS1, Q32NB8); Phosphatidylglycerophosphatase and protein-tyrosine phosphatase 1 (PTPMT1, Q8WUK0); Cardiolipin synthase (CRLS1, Q9UJA2); Glycerol-3-phosphate acyltransferase

Genes in the diagram:
GPAM

Metabolites:
Anteisotridecanoyl-CoA; CDP-DG(a-13:0/i-13:0); CDP-DG(i-18:0/i-16:0); Coenzyme A; Cytidine monophosphate; Cytidine triphosphate; Dihydroxyacetone phosphate; Glycerol 3-phosphate; Hydrogen Ion; Isotridecanoyl-CoA; LysoPA(a-13:0/0:0); NAD; NADH; PA(a-13:0/i-13:0); PG(16:0/16:0); PGP(a-13:0/i-13:0); Phosphate; Pyrophosphate; Water

References:
PMID 16678169, PMID 21173190, PMID 22409430, PMID 18238778